AGORA2 Salmonella enterica subsp enterica serovar Newport str CVM 21554: Nucleotide salvage pathway
Organism: Salmonella enterica subsp enterica serovar Newport str CVM 21554
4 reactions and 4 genes.

1. Adenine Phosphoribosyltransferase, EC 2.4.2.7, 2.4.2.8
   Adenine + 5-Phospho-alpha-D-ribose 1-diphosphate → AMP + Diphosphate  (cytosol)
   Genes: SEEN554_10910
   Rhea 16612; KEGG R00190; MetaNetX MNXR95482

2. Guanine Phosphoribosyltransferase, EC 2.4.2.22, 2.4.2.7, 2.4.2.8
   Guanine + 5-Phospho-alpha-D-ribose 1-diphosphate → GMP + Diphosphate  (cytosol)
   Genes: SEEN554_12535 or SEEN554_11745
   Rhea 25427; KEGG R01229; MetaNetX MNXR100409

3. Hypoxanthine Phosphoribosyltransferase (Hypoxanthine), EC 2.4.2.8
   Hypoxanthine + 5-Phospho-alpha-D-ribose 1-diphosphate → IMP + Diphosphate  (cytosol)
   Genes: SEEN554_12535
   Rhea 17976; KEGG R01132; MetaNetX MNXR100752

4. uracil phosphoribosyltransferase, EC 2.4.2.9
   5-Phospho-alpha-D-ribose 1-diphosphate + uracil → Diphosphate + UMP  (cytosol)
   Genes: SEEN554_00570 and unknown gene
   KEGG R00966; MetaNetX MNXR105142

Genes: SEEN554_10910, SEEN554_12535, SEEN554_11745, SEEN554_00570